Model Exported from COBRA Toolbox (emilpaulitz/PCM): MetaCyc:S-adenosyl-L-methionine salvage II
Organism: an organism or community that the file does not name
3 reactions and 1 gene.

1. S-adenosyl-L-homocysteine hydrolase (R00192), EC 3.13.2.1
   H2O, water + Adenosylhomocysteine + 0.448082 prot_standard => Adenosine + Homocysteine  (chloroplast)
   Note: Evidence and GPR from Uniprot or BRENDA

2. 5-Methyltetrahydropteroyltri-L-glutamate:L-homocysteine S-methyltransferase (R04405), EC 2.1.1.14
   5-Methyltetrahydropteroyltri-L-glutamate + Homocysteine + 35.1426 prot_G01536 => L-Methionine + Tetrahydropteroyltri-L-glutamate  (chloroplast)
   Genes: ATAre_2_5G28340

3. ATP:L-methionine S-adenosyltransferase (R00177), EC 2.5.1.6
   H2O, water + Adenosine 5-triphosphate + L-Methionine + 0.448082 prot_standard => Orthophosphate + Diphosphate, Pyrophosphate + S-Adenosylmethionine  (chloroplast)
   Note: Evidence and GPR from Uniprot or BRENDA